Pentose phosphate pathway in Pseudomonas aeruginosa PAO1
Subsystem of Model Exported from COBRA Toolbox (hzauzqy/Exogenous-Nutrients), a genome-scale metabolic model of Pseudomonas aeruginosa PAO1. It holds 14 reactions and 14 genes.
The model file names no subsystems; reactions are grouped by the subsystem or pathway that their identifiers have in BiGG, VMH, KEGG or MetaCyc, so a group may be only a fragment of its pathway.

1. Deoxyribokinase, EC 2.7.1.15
   ADP + deoxyribose-5-phosphate <-> ATP + Thyminose  (cytosol)
   Genes: rbsK [PA1950]

2. ATP:D-ribose 5-phosphotransferase, EC 2.7.1.15
   ATP + D-Ribose <-> ADP + ribose-5-phosphate  (cytosol)
   Genes: rbsK [PA1950]

3. D-Ribose-5-phosphate ketol-isomerase, EC 5.3.1.6
   ribose-5-phosphate <-> D-Ribulose5-phosphate  (cytosol)
   Genes: rpiA [PA0330]

4. D-Ribulose-5-phosphate 3-epimerase, EC 5.1.3.1
   D-Ribulose5-phosphate <-> D-Xylulose5-phosphate  (cytosol)
   Genes: rpe [PA0607]

5. Sedoheptulose-7-phosphate:D-glyceraldehyde-3-phosphate, EC 2.2.1.1
   Glyceraldehyde3-phosphate + Sedoheptulose7-phosphate <-> ribose-5-phosphate + D-Xylulose5-phosphate  (cytosol)
   Genes: tktA [PA0548]

6. ATP:D-ribose-5-phosphate pyrophosphotransferase, EC 2.7.6.1
   ATP + ribose-5-phosphate <-> AMP + PRPP  (cytosol)
   Genes: prs [PA4670]

7. ATP:2-dehydro-D-gluconate 6-phosphate, EC 2.7.1.13
   ATP + 2-Dehydro-D-gluconate <-> ADP + 6-Phospho-2-dehydro-D-gluconate  (cytosol)
   Genes: PA2261

8. 6-phospho-D-gluconate:NADP+ 2-oxidoreductase, EC 1.1.1.43
   NADPH + H+ + 6-Phospho-2-dehydro-D-gluconate -> NADP + 6-Phospho-D-gluconate  (cytosol)
   Genes: PA2263

9. 6-Phospho-D-gluconate:NADP+ 2-oxidoreductase (decarboxylating), EC 1.1.1.44
   NADP + 6-Phospho-D-gluconate -> NADPH + CO2 + D-Ribulose5-phosphate  (cytosol)
   Genes: PA0743 Closed in the default model.

10. ATP:D-Gluconate 6-phosphotransferase, EC 2.7.1.12
   ATP + GLCN <-> ADP + 6-Phospho-D-gluconate  (cytosol)
   Genes: PA2321

11. 6-Phospho-D-gluconate hydro-lyase, EC 4.2.1.12
   6-Phospho-D-gluconate -> H2O + 2-Keto-3-deoxy-6-phosphogluconate  (cytosol)
   Genes: edd [PA3194]

12. 2-dehydro-3-deoxy-D-gluconate-6-phosphate, EC 4.1.2.14
   2-Keto-3-deoxy-6-phosphogluconate <-> Pyruvate + Glyceraldehyde3-phosphate  (cytosol)
   Genes: PA3131 or PA3181

13. Sedoheptulose-7-phosphate:D-glyceraldehyde-3-phosphate, EC 2.2.1.2
   Glyceraldehyde3-phosphate + Sedoheptulose7-phosphate <-> D-fructose-6-phosphate + D-Erythrose4-phosphate  (cytosol)
   Genes: tal [PA2796]

14. 6-Phospho-D-glucono-1,5-lactone lactonohydrolase, EC 3.1.1.31
   H2O + 6-phospho-D-glucono-1-5-lactone -> H+ + 6-Phospho-D-gluconate  (cytosol)
   Genes: pgl [PA3182]

Genes: PA0743, PA2263, PA3131, PA3181, rpiA, tktA, rpe, rbsK, PA2261, PA2321, tal, pgl, edd, prs